Cardiolipin Biosynthesis CL(i-16:0/a-17:0/i-20:0/22:0) (PW375127)

Organism: Homo sapiens
Category: Metabolic

Reactions among these elements
1. Dihydroxyacetone phosphate + NADH => Glycerol 3-phosphate + NAD; enzyme: Glycerol-3-phosphate dehydrogenase [NAD(+)], cytoplasmic (GPD1)

Proteins
Glycerol-3-phosphate dehydrogenase [NAD(+)], cytoplasmic (GPD1, P21695); 1-Acyl-sn-glycerol-3-phosphate acyltransferase epsilon (AGPAT5, Q9NUQ2); Phosphatidate cytidylyltransferase 2 (CDS2, O95674); CDP-diacylglycerol--glycerol-3-phosphate 3-phosphatidyltransferase, mitochondrial (PGS1, Q32NB8); Phosphatidylglycerophosphatase and protein-tyrosine phosphatase 1 (PTPMT1, Q8WUK0); Cardiolipin synthase (CRLS1, Q9UJA2); Glycerol-3-phosphate acyltransferase

Genes in the diagram
GPAM

Metabolites
Anteisoheptadecanoyl-CoA; CDP-DG(i-16:0/a-17:0); Coenzyme A; Cytidine monophosphate; Cytidine triphosphate; Dihydroxyacetone phosphate; Glycerol 3-phosphate; Hydrogen Ion; Isohexadecanoyl-CoA; NAD; NADH; PG(16:0/16:0); Phosphate; Pyrophosphate; Water

Description
Cardiolipin (CL) is an important component of the inner mitochondrial membrane where it constitutes about 20% of the total lipid composition. It is essential for the optimal function of numerous enzymes that are involved in mitochondrial energy metabolism (Wikipedia). Cardiolipin biosynthesis occurs mainly in the mitochondria, but there also exists an alternative synthesis route for CDP-diacylglycerol that takes place in the endoplasmic reticulum. This second route may supplement this pathway. All membrane-localized enzymes are coloured dark green in the image. First, dihydroxyacetone phosphate (or glycerone phosphate) from glycolysis is used by the cytosolic enzyme glycerol-3-phosphate dehydrogenase [NAD(+)] to synthesize sn-glycerol 3-phosphate. Second, the mitochondrial outer membrane enzyme glycerol-3-phosphate acyltransferase esterifies an acyl-group to the sn-1 position of sn-glycerol 3-phosphate to form 1-acyl-sn-glycerol 3-phosphate (lysophosphatidic acid or LPA). Third, the enzyme 1-acyl-sn-glycerol-3-phosphate acyltransferase converts LPA into phosphatidic acid (PA or 1,2-diacyl-sn-glycerol 3-phosphate) by esterifying an acyl-group to the sn-2 position of the glycerol backbone. PA is then transferred to the inner mitochondrial membrane to continue cardiolipin synthesis. Fourth, magnesium-dependent phosphatidate cytidylyltransferase catalyzes the conversion of PA into CDP-diacylglycerol. Fifth, CDP-diacylglycerol--glycerol-3-phosphate 3-phosphatidyltransferase synthesizes phosphatidylglycerophosphate (PGP). Sixth, phosphatidylglycerophosphatase and protein-tyrosine phosphatase dephosphorylates PGP to form phosphatidylglycerol (PG). Last, cardiolipin synthase catalyzes the synthesis of cardiolipin by transferring a phosphatidyl group from a second CDP-diacylglycerol to PG. It requires a divalent metal cation cofactor.

References
PMID 16678169, PMID 21173190, PMID 22409430, PMID 16460752